A KEGG organism pathway
Organism: Mesorhizobium sp. AR10 (Prokaryotes > Bacteria > Alphaproteobacteria > Mesorhizobium)
The steps and any description are KEGG's general ones. This genome's genes are matched to them by orthology.
Only part of this genome's gene assignments is listed here.

Reactions:
* Palmitoyl-CoA => Hexadecanoic acid. Palmitoyl-CoA + H2O <=> CoA + Hexadecanoic acid (R01274, EC 3.1.2.20). Catalysed by acyl-CoA thioesterase II: tesB (LHFGNBLO_001185).

The pathway described above: Biosynthesis of unsaturated fatty acids - Mesorhizobium sp. AR10
KEGG pathway mesu01040
Class: Metabolism > Lipid metabolism
